# Fatty acid metabolism - Paenibacillus sp. YPG26
KEGG pathway payg01212
Organism: Paenibacillus sp. YPG26 (Prokaryotes > Bacteria > Bacilli > Paenibacillus)
Derived from the reference map by orthology, which does not show that the pathway is active here.
Only part of this genome's gene assignments is listed here.
Class: Pathway map

[Fatty acid biosynthesis, elongation (module M00083, complete in this genome)]
1. Acetyl-[acyl-carrier protein] + Malonyl-[acyl-carrier protein] => Acetoacetyl-[acp]. Acetyl-[acyl-carrier protein] + Malonyl-[acyl-carrier protein] <=> Acetoacetyl-[acp] + CO2 + Acyl-carrier protein (R04355, EC 2.3.1.179). Catalysed by 3-oxoacyl-[acyl-carrier-protein] synthase II: fabF (LDO05_01705), fabF (LDO05_12385).
2. Acetoacetyl-[acp] => (3R)-3-Hydroxybutanoyl-[acyl-carrier protein]. Reaction R04533.
3. (3R)-3-Hydroxybutanoyl-[acyl-carrier protein] => But-2-enoyl-[acyl-carrier protein]. Reaction R04428.
4. But-2-enoyl-[acyl-carrier protein] => Butyryl-[acp]. Butyryl-[acp] + NAD+ <=> But-2-enoyl-[acyl-carrier protein] + NADH + H+ (R04429, EC 1.3.1.9). Catalysed by enoyl-[acyl-carrier protein] reductase I: fabI (LDO05_03200). Alternatively: Butyryl-[acp] + NADP+ <=> But-2-enoyl-[acyl-carrier protein] + NADPH + H+ (R04430, EC 1.3.1.10). Catalysed by enoyl-[acyl-carrier protein] reductase I: fabI.
5. Butyryl-[acp] + Malonyl-[acyl-carrier protein] => 3-Oxohexanoyl-[acp]. Butyryl-[acp] + Malonyl-[acyl-carrier protein] <=> 3-Oxohexanoyl-[acp] + CO2 + Acyl-carrier protein (R04952, EC 2.3.1.179). Catalysed by 3-oxoacyl-[acyl-carrier-protein] synthase II: fabF.
6. 3-Oxohexanoyl-[acp] => (3R)-3-Hydroxyhexanoyl-[acyl-carrier protein]. Reaction R04953.
7. (3R)-3-Hydroxyhexanoyl-[acyl-carrier protein] => trans-Hex-2-enoyl-[acp]. Reaction R04954.
8. trans-Hex-2-enoyl-[acp] => Hexanoyl-[acp]. Hexanoyl-[acp] + NAD+ <=> trans-Hex-2-enoyl-[acp] + NADH + H+ (R04955, EC 1.3.1.9). Catalysed by enoyl-[acyl-carrier protein] reductase I: fabI. Alternatively: Hexanoyl-[acp] + NADP+ <=> trans-Hex-2-enoyl-[acp] + NADPH + H+ (R04956, EC 1.3.1.10). Catalysed by enoyl-[acyl-carrier protein] reductase I: fabI.
9. Hexanoyl-[acp] + Malonyl-[acyl-carrier protein] => 3-Oxooctanoyl-[acp]. Hexanoyl-[acp] + Malonyl-[acyl-carrier protein] <=> 3-Oxooctanoyl-[acp] + CO2 + Acyl-carrier protein (R04957, EC 2.3.1.179). Catalysed by 3-oxoacyl-[acyl-carrier-protein] synthase II: fabF.
10. 3-Oxooctanoyl-[acp] => (3R)-3-Hydroxyoctanoyl-[acyl-carrier protein]. Reaction R04536.
11. (3R)-3-Hydroxyoctanoyl-[acyl-carrier protein] => trans-Oct-2-enoyl-[acp]. Reaction R04537.
12. trans-Oct-2-enoyl-[acp] => Octanoyl-[acp]. Octanoyl-[acp] + NAD+ <=> trans-Oct-2-enoyl-[acp] + NADH + H+ (R04958, EC 1.3.1.9). Catalysed by enoyl-[acyl-carrier protein] reductase I: fabI. Alternatively: Octanoyl-[acp] + NADP+ <=> trans-Oct-2-enoyl-[acp] + NADPH + H+ (R04959, EC 1.3.1.10). Catalysed by enoyl-[acyl-carrier protein] reductase I: fabI.
13. Octanoyl-[acp] + Malonyl-[acyl-carrier protein] => 3-Oxodecanoyl-[acp]. Octanoyl-[acp] + Malonyl-[acyl-carrier protein] <=> 3-Oxodecanoyl-[acp] + CO2 + Acyl-carrier protein (R04960, EC 2.3.1.179). Catalysed by 3-oxoacyl-[acyl-carrier-protein] synthase II: fabF.
14. 3-Oxodecanoyl-[acp] => (3R)-3-Hydroxydecanoyl-[acyl-carrier protein]. Reaction R04534.
15. (3R)-3-Hydroxydecanoyl-[acyl-carrier protein] => trans-Dec-2-enoyl-[acp]. Reaction R04535.
16. trans-Dec-2-enoyl-[acp] => Decanoyl-[acp]. Decanoyl-[acp] + NAD+ <=> trans-Dec-2-enoyl-[acp] + NADH + H+ (R04961, EC 1.3.1.9). Catalysed by enoyl-[acyl-carrier protein] reductase I: fabI. Alternatively: Decanoyl-[acp] + NADP+ <=> trans-Dec-2-enoyl-[acp] + NADPH + H+ (R04962, EC 1.3.1.10). Catalysed by enoyl-[acyl-carrier protein] reductase I: fabI.
17. Decanoyl-[acp] + Malonyl-[acyl-carrier protein] => 3-Oxododecanoyl-[acp]. Decanoyl-[acp] + Malonyl-[acyl-carrier protein] <=> 3-Oxododecanoyl-[acp] + CO2 + Acyl-carrier protein (R04963, EC 2.3.1.179). Catalysed by 3-oxoacyl-[acyl-carrier-protein] synthase II: fabF.
18. 3-Oxododecanoyl-[acp] => (3R)-3-Hydroxydodecanoyl-[acyl-carrier protein]. Reaction R04964.
19. (3R)-3-Hydroxydodecanoyl-[acyl-carrier protein] => trans-Dodec-2-enoyl-[acp]. Reaction R04965.
20. trans-Dodec-2-enoyl-[acp] => Dodecanoyl-[acyl-carrier protein]. Dodecanoyl-[acyl-carrier protein] + NAD+ <=> trans-Dodec-2-enoyl-[acp] + NADH + H+ (R04724, EC 1.3.1.9). Catalysed by enoyl-[acyl-carrier protein] reductase I: fabI. Alternatively: Dodecanoyl-[acyl-carrier protein] + NADP+ <=> trans-Dodec-2-enoyl-[acp] + NADPH + H+ (R04725, EC 1.3.1.10). Catalysed by enoyl-[acyl-carrier protein] reductase I: fabI.
21. Dodecanoyl-[acyl-carrier protein] + Malonyl-[acyl-carrier protein] => 3-Oxotetradecanoyl-[acp]. Dodecanoyl-[acyl-carrier protein] + Malonyl-[acyl-carrier protein] <=> 3-Oxotetradecanoyl-[acp] + CO2 + Acyl-carrier protein (R04726, EC 2.3.1.179). Catalysed by 3-oxoacyl-[acyl-carrier-protein] synthase II: fabF.
22. 3-Oxotetradecanoyl-[acp] => (3R)-3-Hydroxytetradecanoyl-[acyl-carrier protein]. Reaction R04566.
23. (3R)-3-Hydroxytetradecanoyl-[acyl-carrier protein] => trans-Tetradec-2-enoyl-[acp]. Reaction R04568.
24. trans-Tetradec-2-enoyl-[acp] => Tetradecanoyl-[acp]. Tetradecanoyl-[acp] + NAD+ <=> trans-Tetradec-2-enoyl-[acp] + NADH + H+ (R04966, EC 1.3.1.9). Catalysed by enoyl-[acyl-carrier protein] reductase I: fabI. Alternatively: Tetradecanoyl-[acp] + NADP+ <=> trans-Tetradec-2-enoyl-[acp] + NADPH + H+ (R04967, EC 1.3.1.10). Catalysed by enoyl-[acyl-carrier protein] reductase I: fabI.
25. Tetradecanoyl-[acp] + Malonyl-[acyl-carrier protein] => 3-Oxohexadecanoyl-[acp]. Tetradecanoyl-[acp] + Malonyl-[acyl-carrier protein] <=> 3-Oxohexadecanoyl-[acp] + CO2 + Acyl-carrier protein (R04968, EC 2.3.1.179). Catalysed by 3-oxoacyl-[acyl-carrier-protein] synthase II: fabF.
26. 3-Oxohexadecanoyl-[acp] => (3R)-3-Hydroxypalmitoyl-[acyl-carrier protein]. Reaction R04543.
27. (3R)-3-Hydroxypalmitoyl-[acyl-carrier protein] => trans-Hexadec-2-enoyl-[acp]. Reaction R04544.
28. trans-Hexadec-2-enoyl-[acp] => Hexadecanoyl-[acp]. Hexadecanoyl-[acp] + NAD+ <=> trans-Hexadec-2-enoyl-[acp] + NADH + H+ (R04969, EC 1.3.1.9). Catalysed by enoyl-[acyl-carrier protein] reductase I: fabI. Alternatively: Hexadecanoyl-[acp] + NADP+ <=> trans-Hexadec-2-enoyl-[acp] + NADPH + H+ (R04970, EC 1.3.1.10). Catalysed by enoyl-[acyl-carrier protein] reductase I: fabI.

[Further reactions]
  Acetyl-CoA => Malonyl-CoA. ATP + Acetyl-CoA + HCO3- <=> ADP + Orthophosphate + Malonyl-CoA (R00742, EC 6.4.1.2). Catalysed by acetyl-CoA carboxylase, biotin carboxylase subunit: accC (LDO05_07980); acetyl-CoA carboxylase carboxyl transferase subunit beta: accD (LDO05_13780); acetyl-CoA carboxylase biotin carboxyl carrier protein: accB (LDO05_07975).
  Hexadecanoyl-[acp] => 3-Oxostearoyl-[acp]. Hexadecanoyl-[acp] + Malonyl-[acyl-carrier protein] <=> 3-Oxostearoyl-[acp] + Acyl-carrier protein + CO2 (R07762, EC 2.3.1.179). Catalysed by 3-oxoacyl-[acyl-carrier-protein] synthase II: fabF.
  (2E)-Octadecenoyl-[acp] => Octadecanoyl-[acyl-carrier protein]. (2E)-Octadecenoyl-[acp] + NADH + H+ <=> Octadecanoyl-[acyl-carrier protein] + NAD+ (R07765, EC 1.3.1.9). Catalysed by enoyl-[acyl-carrier protein] reductase I: fabI.

[Modules complete in this genome]
  Fatty acid biosynthesis, elongation (M00083)
